Cell Envelope Biosynthesis, Cellulose Metabolism in an organism or community that the file does not name
Subsystem of SRR9220057.asm1 (Gibbons-Lab/2021_microbiome_course_data), a genome-scale metabolic model of an organism or community that the file does not name. It holds 3 reactions and 5 genes.
The model file names no subsystems; reactions are grouped by the subsystem or pathway that their identifiers have in BiGG, VMH, KEGG or MetaCyc, so a group may be only a fragment of its pathway.

reaction | equation | compartment | EC | gene rule | PMID
Cellulose synthase  UDP forming | H2O [cytosol] + 4 UDPglucose [cytosol] → Cellulose (n=4 repeating units) [periplasm] + 4 H+ [cytosol] + 4 UDP [cytosol] | several | - | k141_3213_11 and k141_3213_13 and k141_3213_14 | -
Endo 1 4 D glucanase cellolose | Cellulose (n=4 repeating units) + H2O → 2 Cellobiose | periplasm | - | k141_3213_12 | -
Beta glucosidase  periplasmic | Cellobiose + H2O → 2 D-Glucose | periplasm | - | k141_588_17 | -

Genes: k141_588_17, k141_3213_12, k141_3213_11, k141_3213_13, k141_3213_14